Squalene and cholesterol synthesis in Enterococcus faecium E1972
Subsystem of AGORA2 Enterococcus faecium E1972, a genome-scale metabolic model of Enterococcus faecium E1972, version 2.01. It holds 5 reactions and 5 genes.

1. Hydroxymethylglutaryl CoA synthase (HMGCOAS), EC 2.3.3.10
   CoA + H+ + Hydroxymethylglutaryl-CoA <-> Acetoacetyl-CoA + Acetyl-CoA + H2O  (cytosol)
   Genes: OK9_RS12945

2. Mevalonate Kinase (ATP) Cytosol (MEVK1c)
   ATP + (R)-mevalonate -> (R)-5-phosphonatomevalonate(3-) + ADP + H+  (cytosol)
   Genes: OK9_RS17150

3. Phosphomevalonate Kinase, Cytosol (PMEVKc)
   (R)-5-phosphonatomevalonate(3-) + ATP -> (R)-5-Diphosphomevalonate + ADP  (cytosol)
   Genes: OK9_RS17160

4. Diphosphomevalonate Decarboxylase, Cytosol (DPMVDc)
   (R)-5-Diphosphomevalonate + ATP -> ADP + CO2 + Isopentenyl diphosphate + phosphate  (cytosol)
   Genes: OK9_RS17155

5. Isopentenyl-Diphosphate D-Isomerase (IPDDI), EC 5.3.3.2
   Isopentenyl diphosphate <-> Dimethylallyl diphosphate  (cytosol)
   Genes: OK9_RS17165

Genes: OK9_RS17155, OK9_RS12945, OK9_RS17165, OK9_RS17150, OK9_RS17160